PRPP Biosynthesis (SMP0437308)

Organism: Bacteroides sp. 4_3_47FAA
Category: Metabolite Pathway / Metabolic
Propagated by homology from SMP0000926

Description:
The biosynthesis of phosphoribosyl pyrophosphate begins as a product of the pentose phosphate and D-ribose 5-phosphate interaction. When catalyzed with a phosphopentomutase, the product is a ribose 1-phosphate. Ribose 1-phosphate can interact spontaneously with ATP resulting in a release of hydrogen ion, ADP and a ribose 1,5-biphosphate. Ribose 1,5-biphosphate is then phosphorylated through a ribose 1,5-bisphosphokinase resulting in the release of ADP and phosphoribosyl pyrophosphate. Phosphoribosyl pyrophosphate will then participate in the purine nucleotides de novo biosynthesis pathway. Alternatively pentose phosphate and D-ribose 5-phosphate's interaction can be phosphorylated through an ATP driven ribose-phosphate diphosphokinase resulting in a release of a hydrogen ion, an AMP and a phosphoribosyl pyrophosphate which will again participate in the purine nucleotides de novo biosynthesis pathway.